AGORA2 Shigella flexneri 4343 70: Starch and sucrose metabolism
Organism: Shigella flexneri 4343 70
14 reactions and 11 genes.

1. 1,4-beta-D-Glucan glucohydrolase, reversible, EC 3.2.1.21
   cellobiose + H2O <=> 2 beta D-glucose  (cytosol)
   Genes: SF434370_RS09920
   MetaNetX MNXR14507

2. glycogen synthase (ADPGlc), EC 2.4.1.21
   ADP alpha-D-glucoside(2-) => ADP + Glycogen + H+  (cytosol)
   Genes: SF434370_RS01795
   MetaNetX MNXR80378

3. glycogen phosphorylase
   Glycogen + phosphate => D-Glucose 1-phosphate  (cytosol)
   Genes: SF434370_RS01740
   MetaNetX MNXR93939

4. Maltodextrin phosphorylase (maltopentaose), EC 2.4.1.1
   maltopentaose + phosphate <=> D-Glucose 1-phosphate + Maltotetraose  (cytosol)
   Genes: SF434370_RS01740
   MetaNetX MNXR83380

5. Maltodextrin phosphorylase (maltohexaose), EC 2.4.1.1
   Maltohexaose + phosphate <=> D-Glucose 1-phosphate + maltopentaose  (cytosol)
   Genes: SF434370_RS01740
   MetaNetX MNXR39735

6. Maltodextrin phosphorylase (maltoheptaose), EC 2.4.1.1
   maltoheptaose + phosphate <=> D-Glucose 1-phosphate + Maltohexaose  (cytosol)
   Genes: SF434370_RS01740
   MetaNetX MNXR39736

7. Alpha-Glucosidase, EC 3.2.1.20
   H2O + Maltose => 2 D-glucose  (cytosol)
   Genes: SF434370_RS16760
   KEGG R00028; MetaNetX MNXR101350

8. Maltose phosphorylase, EC 2.4.1.8
   Maltose + phosphate <=> beta D-Glucose 1-phosphate + D-glucose  (cytosol)
   Genes: SF434370_RS12190 and SF434370_RS12190
   MetaNetX MNXR93724

9. alpha,alpha-Trehalose:orthophosphate beta-D-glucosyltransferase, EC 2.4.1.64
   phosphate + Trehalose <=> beta D-Glucose 1-phosphate + D-glucose  (cytosol)
   Genes: SF434370_RS12190 and SF434370_RS12190
   MetaNetX MNXR93767

10. maltose O-acetyltransferase, EC 2.3.1.79
   Acetyl-CoA + Maltose <=> Acetyl-maltose + CoA  (cytosol)
   Genes: SF434370_RS16470
   MetaNetX MNXR3392

11. trehalose-6-phosphate hydrolase, EC 3.2.1.93
   H2O + alpha,alpha-Trehalose 6-phosphate => D-Glucose 6-phosphate + D-glucose  (cytosol)
   Genes: SF434370_RS00865
   MetaNetX MNXR93690

12. trehalose-phosphatase, EC 3.1.3.12
   H2O + alpha,alpha-Trehalose 6-phosphate => phosphate + Trehalose  (cytosol)
   Genes: SF434370_RS10435
   MetaNetX MNXR5121

13. Alpha, Alpha-Trehalase, EC 3.2.1.28
   H2O + Trehalose => 2 D-glucose  (cytosol)
   Genes: SF434370_RS12770 or SF434370_RS02210
   KEGG R06103; MetaNetX MNXR95163

14. UDPglucose Pyrophosphohydrolase, EC 3.6.1.45, 3.6.1.8, 3.6.1.9
   H2O + UDPglucose => D-Glucose 1-phosphate + 2 H+ + UMP  (cytosol)
   Genes: SF434370_RS16365
   KEGG R00287; MetaNetX MNXR105070